Thiamine metabolism in an organism or community that the file does not name
Subsystem of ptrich_4.1 (samseaver/Biochem_Informed_Mechanistic_Gradient_Opt), a genome-scale metabolic model of an organism or community that the file does not name. It holds 6 reactions and 7 genes.
The model file names no subsystems; reactions are grouped by the subsystem or pathway that their identifiers have in BiGG, VMH, KEGG or MetaCyc, so a group may be only a fragment of its pathway.

1. ATP:4-amino-5-hydroxymethyl-2-methylpyrimidine 5-phosphotransferase (rxn02484_d0), EC 2.7.1.49
   ATP + Toxopyrimidine ⇌ ADP + H+ + 4-Amino-5-phosphomethyl-2-methylpyrimidine  (stroma)
   Genes: Potri.003G015700

2. ATP:4-amino-2-methyl-5-phosphomethylpyrimidine phosphotransferase (rxn03108_d0), EC 2.7.4.7
   ATP + 4-Amino-5-phosphomethyl-2-methylpyrimidine ⇌ ADP + 4-Amino-2-methyl-5-diphosphomethylpyrimidine  (stroma)
   Genes: Potri.003G015700 and Potri.003G015700

3. 2-Methyl-4-amino-5-hydroxymethylpyrimidine-diphosphate:4-methyl-5- (rxn02305_d0), EC 2.5.1.3
   H+ + 4-Methyl-5--2-phosphoethyl-thiazole + 4-Amino-2-methyl-5-diphosphomethylpyrimidine ⇌ PPi + Thiamine phosphate  (stroma)
   Genes: Potri.003G015700

4. thiamin phosphatase, extracellular (rxn01539_d0), EC 3.1.3.-, 3.1.3.100, 3.1.3.2
   H2O + Thiamine phosphate → Phosphate + H+ + Thiamin  (stroma)

5. 1-Deoxy-D-xylulose-5-phosphate pyruvate-lyase (carboxylating) (rxn03909_d0), EC 2.2.1.7
   Pyruvate + H+ + Glyceraldehyde3-phosphate → CO2 + 1-deoxy-D-xylulose5-phosphate  (stroma)
   Genes: Potri.008G196500 or Potri.006G171700 or Potri.007G058500 or Potri.010G015200

6. 5-amino-1-(5-phospho-D-ribosyl)imidazole formate-lyase (decarboxylating, 4-amino-2-methyl-5-phosphomethylpyrimidine-forming) (rxn20643_d0), EC 4.1.99.17
   S-Adenosyl-L-methionine + AIR → Formate + L-Methionine + H+ + CO + 4-Amino-5-phosphomethyl-2-methylpyrimidine + 5'-Deoxyadenosine  (stroma)
   Genes: Potri.001G249200 or Potri.009G043200